RA5 (SystemsBioinformatics/pub-data): Glyoxylate and dicarboxylate metabolism
Organism: Pseudomonas putida KT2440
20 reactions and 52 genes.

1. hydrogen-peroxide:hydrogen-peroxide oxidoreductase (R00009), EC 1.11.1.6, 1.11.1.21
   2 Hydrogen peroxide <=> 2 H2O + Oxygen  (system)
   Genes: PP_0481 or PP_0115

2. L-glutamate:ferredoxin oxidoreductase (transaminating) (R00021), EC 1.4.7.1
   2 L-Glutamate + 2 Oxidized ferredoxin <=> 2-Oxoglutarate + L-Glutamine + 2 H+ + 2 Reduced ferredoxin  (system)
   Genes: PP_5076

3. 4-hydroxy-2-oxoglutarate glyoxylate-lyase (pyruvate-forming) (R00470), EC 4.1.3.16, 4.1.3.42
   4-Hydroxy-2-oxoglutarate <=> Pyruvate + Glyoxylate  (system)
   Genes: PP_1024

4. glyoxylate carboxy-lyase (dimerizing; tartronate-semialdehyde-forming) (R00013), EC 4.1.1.47
   2 Glyoxylate <=> CO2 + 2-Hydroxy-3-oxopropanoate  (system)
   Genes: PP_4297

5. hydroxypyruvate aldose-ketose-isomerase (R01394), EC 5.3.1.22
   Hydroxypyruvate <=> 2-Hydroxy-3-oxopropanoate  (system)
   Genes: PP_4298

6. (R)-Glycerate:NAD+ oxidoreductase (R01745), EC 1.1.1.60
   NAD+ + D-Glycerate <=> NADH + H+ + 2-Hydroxy-3-oxopropanoate  (system)
   Genes: PP_4299 or PP_1143

7. (R)-Glycerate:NADP+ oxidoreductase (R01747), EC 1.1.1.60
   NADP+ + D-Glycerate <=> NADPH + H+ + 2-Hydroxy-3-oxopropanoate  (system)
   Genes: PP_4299 or PP_1143

8. glycolate:NADP+ oxidoreductase (R00465), EC 1.1.1.79
   NADP+ + Glycolate <=> NADPH + Glyoxylate + H+  (system)
   Genes: PP_3225 or PP_4589

9. glycolate:oxygen 2-oxidoreductase (R00475), EC 1.1.3.15
   Oxygen + Glycolate <=> Hydrogen peroxide + Glyoxylate  (system)
   Genes: PP_3745 or PP_5154 or PP_4737 or PP_4493 or PP_3747 or PP_3746

10. isocitrate glyoxylate-lyase (succinate-forming) (R00479), EC 4.1.3.1
   Isocitrate <=> Succinate + Glyoxylate  (system)
   Genes: PP_4116

11. Glycolate:NAD+ oxidoreductase (R00717), EC 1.1.1.26, 1.1.1.29
   NAD+ + Glycolate <=> NADH + Glyoxylate + H+  (system)
   Genes: PP_4316 or PP_0762 or PP_2533 or PP_3225

12. 10-Formyltetrahydrofolate amidohydrolase (R00944), EC 3.5.1.10
   H2O + 10-Formyltetrahydrofolate <=> Formate + Tetrahydrofolate  (system)
   Genes: PP_1367 or PP_1943 or PP_0327

13. formate:NAD+ oxidoreductase (R00519), EC 1.2.1.2
   NAD+ + Formate <=> NADH + CO2 + H+  (system)
   Genes: PP_0490 or PP_0491

14. glycine synthase; (R01221), EC 1.4.4.2, 1.8.1.4, 2.1.2.10
   NAD+ + Glycine + Tetrahydrofolate <=> NADH + CO2 + Ammonia + H+ + 5,10-Methylenetetrahydrofolate  (system)
   Genes: PP_0988 or PP_5192 or PP_0986 or PP_5194 or PP_5366 or PP_4187 or PP_4404 or PP_5193 or PP_0989

15. (S)-malate:CoA ligase (ADP-forming) (R01256), EC 6.2.1.9
   ATP + CoA + (S)-Malate <=> ADP + Orthophosphate + L-Malyl-CoA  (system)
   Genes: PP_4185 or PP_4186

16. glycolaldehyde:NAD+ oxidoreductase (R01333), EC 1.2.1.21
   H2O + NAD+ + Glycolaldehyde <=> NADH + H+ + Glycolate  (system)
   Genes: PP_5258

17. 2-Phosphoglycolate phosphohydrolase (R01334), EC 3.1.3.18
   H2O + 2-Phosphoglycolate <=> Orthophosphate + Glycolate  (system)
   Genes: PP_0416 or PP_1907 or PP_1764 or PP_0094

18. (R)-3-Hydroxybutanoyl-CoA:NADP+ oxidoreductase (R01977), EC 1.1.1.36
   NADP+ + (R)-3-Hydroxybutanoyl-CoA <=> NADPH + H+ + Acetoacetyl-CoA  (system)
   Genes: PP_1914 or PP_2783 or PP_1946 or PP_1953 or PP_3926 or PP_3073 or PP_2784

19. (3R)-3-hydroxybutanoyl-CoA hydro-lyase (R03027), EC 4.2.1.55
   (R)-3-Hydroxybutanoyl-CoA <=> H2O + Crotonoyl-CoA  (system)
   Genes: PP_4552

20. succinyl-CoA:mesaconate CoA-transferase (R10904), EC 2.8.3.-
   Succinyl-CoA + Mesaconate => Succinate + 2-Methylfumaryl-CoA  (system)
   Genes: PP_0159 or PP_3393 or PP_3001

Genes: PP_0481, PP_0115, PP_4297, PP_5076, PP_3225, PP_4589, PP_1024, PP_3745, PP_5154, PP_4737, PP_4493, PP_3747, PP_3746, PP_4116, PP_0490, PP_0491, PP_4316, PP_0762, PP_2533, PP_1367, PP_1943, PP_0327, PP_0988, PP_5192, PP_0986, PP_5194, PP_5366, PP_4187, PP_4404, PP_5193, PP_0989, PP_4185, PP_4186, PP_5258, PP_0416, PP_1907, PP_1764, PP_0094, PP_4298, PP_4299, PP_1143, PP_1914, PP_2783, PP_1946, PP_1953, PP_3926, PP_3073, PP_2784, PP_4552, PP_0159, PP_3393, PP_3001